2702.99 (emmamglass/Gardnerella_Pangenome): D-Glutamine and D-glutamate metabolism
Organism: Gardnerella vaginalis
3 reactions and 4 genes.
The model file names no subsystems; reactions are grouped by the subsystem or pathway that their identifiers have in BiGG, VMH, KEGG or MetaCyc, so a group may be only a fragment of its pathway.
Gene identifiers with a prefix, such as ndk:I601_2734, appear to be sequence matches in KEGG and can belong to other species.

1. UDP-N-acetylmuramate:L-alanine ligase (ADP-forming), EC 6.3.2.8
   UDP-MurNAc + ATP + L-Alanine -> UDP-N-acetylmuramoyl-L-alanine + ADP + Phosphate + H+  (cytosol)
   Genes: ndk:I601_2734 or gvg:HMPREF0421_20475

2. UDP-N-acetylmuramoyl-L-alanine:D-glutamate ligase(ADP-forming), EC 6.3.2.9
   UDP-N-acetylmuramoyl-L-alanine + ATP + D-Glutamate -> UDP-N-acetylmuramoyl-L-alanyl-D-glutamate + ADP + Phosphate + H+  (cytosol)
   Genes: gvg:HMPREF0421_20472

3. Glutamate Racemase, EC 5.1.1.3
   L-Glutamate <-> D-Glutamate  (cytosol)
   Genes: gvg:HMPREF0421_20490

Genes: ndk:I601_2734, gvg:HMPREF0421_20475, gvg:HMPREF0421_20490, gvg:HMPREF0421_20472